Glycine, serine and threonine metabolism in Parabacteroides gordonii (metagenomic species pangenome msp_0098)
Subsystem of Gut microbiome atlas model msp_0098, a genome-scale metabolic model of Parabacteroides gordonii (metagenomic species pangenome msp_0098). It holds 27 reactions.
The model file names no subsystems; reactions are grouped by the subsystem or pathway that their identifiers have in BiGG, VMH, KEGG or MetaCyc, so a group may be only a fragment of its pathway.

1. Succinyl-CoA:glycine C-succinyl-transferase(decarboxylating) (rxn00274), EC 2.3.1.29, 2.3.1.37
   CoA + L-2-Amino-acetoacetate => Acetyl-CoA + Glycine  (cytosol)

2. L-Serine:glyoxylate aminotransferase (rxn00424), EC 2.6.1.45
   Glyoxalate + L-Serine <=> Glycine + Hydroxypyruvate  (cytosol)

3. L-Threonine acetaldehyde-lyase (rxn00541), EC 4.1.2.5
   Glycine + Acetaldehyde => L-Threonine  (cytosol)

4. L-threonine ammonia-lyase (rxn00737), EC 4.3.1.19
   L-Threonine => NH3 + 2-Oxobutyrate  (cytosol)

5. L-Cystathionine Lysteine-lyase (deaminating) (rxn00742), EC 4.4.1.1
   H2O + Cystathionine <=> NH3 + L-Cysteine + 2-Oxobutyrate  (cytosol)

6. 5,10-Methylenetetrahydrofolate:glycine hydroxymethyltransferase (rxn00692), EC 2.1.2.1
   H2O + Glycine + 5-10-Methylenetetrahydrofolate <=> L-Serine + Tetrahydrofolate  (cytosol)

7. L-serine ammonia-lyase (rxn00165), EC 4.2.1.13, 4.3.1.15, 4.3.1.17, 4.3.1.19
   L-Serine => NH3 + Pyruvate  (cytosol)

8. L-Serine hydro-lyase (adding indoleglycerol-phosphate) (rxn01964), EC 4.2.1.20
   L-Serine + Indoleglycerol phosphate => H2O + L-Tryptophan + Glyceraldehyde3-phosphate  (cytosol)

9. CDPdiacylglycerol:L-serine 3-O-phosphatidyltransferase (rxn06044), EC 2.7.8.8
   L-Serine + CDP-diacylglycerol => CMP + H+ + ps_BS  (cytosol)

10. S-aminomethyldihydrolipoylprotein:(6S)-tetrahydrofolate (rxn06600), EC 2.1.2.10
   Tetrahydrofolate + S-Aminomethyldihydrolipoylprotein <=> NH3 + 5-10-Methylenetetrahydrofolate + Dihydrolipolprotein  (cytosol)

11. dihydrolipoylprotein:NAD+ oxidoreductase (rxn06493), EC 1.8.1.4
   NAD + Dihydrolipolprotein <=> NADH + H+ + Lipoylprotein  (cytosol)

12. glycine:lipoylprotein oxidoreductase (decarboxylating and (rxn06377), EC 1.4.4.2
   Glycine + H+ + Lipoylprotein => CO2 + S-Aminomethyldihydrolipoylprotein  (cytosol)

13. D-Glycerate:NADP+ 2-oxidoreductase (rxn01011), EC 1.1.1.26, 1.1.1.29, 1.1.1.81
   NADH + H+ + Hydroxypyruvate => NAD + Glycerate  (cytosol)

14. D-Glycerate:NADP+ 2-oxidoreductase (rxn01013), EC 1.1.1.79, 1.1.1.81
   NADPH + H+ + Hydroxypyruvate => NADP + Glycerate  (cytosol)

15. ATP:L-aspartate 4-phosphotransferase (rxn00337), EC 2.7.2.4
   ATP + L-Aspartate + H+ <=> ADP + 4-Phospho-L-aspartate  (cytosol)

16. L-Aspartate-4-semialdehyde:NADP+ oxidoreductase (phosphorylating) (rxn01643), EC 1.2.1.11
   NADP + Phosphate + L-Aspartate4-semialdehyde <=> NADPH + 4-Phospho-L-aspartate  (cytosol)

17. L-O-Phosphoserine phosphohydrolase (rxn00420), EC 3.1.3.3
   H2O + phosphoserine => Phosphate + L-Serine + H+  (cytosol)

18. Sarcosine:oxygen oxidoreductase (demethylating) (rxn00433), EC 1.5.3.1
   H2O + O2 + Sarcosine => H2O2 + Glycine + Formaldehyde  (cytosol)

19. L-Threonine:NAD+ oxidoreductase (rxn01068), EC 1.1.1.103
   NADH + H+ + L-2-Amino-acetoacetate => NAD + L-Threonine  (cytosol)

20. O-Phospho-L-homoserine phospho-lyase (adding water) (rxn01069), EC 4.2.3.1, 4.2.99.2
   H2O + O-Phospho-L-homoserine => Phosphate + H+ + L-Threonine  (cytosol)

21. L-Homoserine:NAD+ oxidoreductase (rxn01301), EC 1.1.1.3
   NADH + H+ + L-Aspartate4-semialdehyde => NAD + L-Homoserine  (cytosol)

22. L-Homoserine:NADP+ oxidoreductase (rxn01302), EC 1.1.1.3
   NADPH + H+ + L-Aspartate4-semialdehyde => NADP + L-Homoserine  (cytosol)

23. L-Allothreonine acetaldehyde-lyase (rxn04142), EC 4.1.2.5
   L-Allothreonine => Glycine + Acetaldehyde  (cytosol)

24. 3-Phospho-D-glycerate:NAD+ 2-oxidoreductase (rxn01101), EC 1.1.1.95
   NADH + H+ + 3-Phosphonooxypyruvate => NAD + 3-Phosphoglycerate  (cytosol)

25. 3-Phosphoserine:2-oxoglutarate aminotransferase (rxn02914), EC 2.6.1.52
   2-Oxoglutarate + phosphoserine <=> L-Glutamate + 3-Phosphonooxypyruvate  (cytosol)

26. L-2,4-diaminobutyrate:2-oxoglutarate 4-aminotransferase (rxn04786), EC 2.6.1.76
   L-Glutamate + L-Aspartate4-semialdehyde <=> 2-Oxoglutarate + L-2,4-Diaminobutyrate  (cytosol)

27. L-2,4-diaminobutanoate carboxy-lyase (rxn07465), EC 4.1.1.86
   H+ + L-2,4-Diaminobutyrate => CO2 + 1,3-Propanediamine  (cytosol)